Lysine degradation - Thermomonas sp. XSG
KEGG pathway thex00310
Organism: Thermomonas sp. XSG (Prokaryotes > Bacteria > other Gammaproteobacteria > Thermomonas)
The steps and any description are KEGG's general ones. This genome's genes are matched to them by orthology.
Only part of this genome's gene assignments is listed here.
Class: Metabolism > Amino acid metabolism

Reactions:
* 5-Oxopentanoate <=> Glutarate. 5-Oxopentanoate + NAD+ + H2O <=> Glutarate + NADH + H+ (R02401, EC 1.2.1.20). Catalysed by succinate-semialdehyde dehydrogenase / glutarate-semialdehyde dehydrogenase: ICG51_001490.
* Acetoacetyl-CoA => Acetyl-CoA. 2 Acetyl-CoA <=> CoA + Acetoacetyl-CoA (R00238, EC 2.3.1.9). Catalysed by acetyl-CoA C-acetyltransferase: ICG51_001301, ICG51_002624.
* L-Lysine <=> D-Lysine (R00460, EC 5.1.1.10). Catalysed by amino-acid racemase: alr (ICG51_002197).
* [Dihydrolipoyllysine-residue succinyltransferase] S-glutaryldihydrolipoyllysine => Glutaryl-CoA. Glutaryl-CoA + Enzyme N6-(dihydrolipoyl)lysine <=> CoA + [Dihydrolipoyllysine-residue succinyltransferase] S-glutaryldihydrolipoyllysine (R02571, EC 2.3.1.61). Catalysed by 2-oxoglutarate dehydrogenase E2 component (dihydrolipoamide succinyltransferase): sucB (ICG51_000332).
* Enzyme N6-(dihydrolipoyl)lysine => Enzyme N6-(lipoyl)lysine. Enzyme N6-(dihydrolipoyl)lysine + NAD+ <=> Enzyme N6-(lipoyl)lysine + NADH + H+ (R07618, EC 1.8.1.4). Catalysed by dihydrolipoyl dehydrogenase: lpdA (ICG51_000333), lpdA (ICG51_001867), lpdA (ICG51_001964).
